De Novo Triacylglycerol Biosynthesis TG(24:1(15Z)/22:4(7Z,10Z,13Z,16Z)/22:6(4Z,7Z,10Z,13Z,16Z,19Z)) (PW139037)

Organism: Mus musculus
Category: Metabolic
Propagated by homology from PW024911

Summary:
A triglyceride (TG, triacylglycerol, TAG, or triacylglyceride) is an ester derived from glycerol and three fatty acids. Triglycerides are the main constituents of body fat in humans and other animals, as well as vegetable fat. They are also present in the blood to enable the bidirectional transference of adipose fat and blood glucose from the liver, and are a major component of human skin oils. (Wikipedia) De novo biosynthesis of triglycerides is also known as the phosphatidic acid pathway, and it is mainly associated with the liver and adipose tissue. All membrane-localized enzymes are coloured dark green in the image. First, dihydroxyacetone phosphate (or glycerone phosphate) from glycolysis is used by the cytosolic enzyme glycerol-3-phosphate dehydrogenase [NAD(+)] to synthesize sn-glycerol 3-phosphate. Second, the mitochondrial outer membrane enzyme glycerol-3-phosphate acyltransferase esterifies an acyl-group to the sn-1 position of sn-glycerol 3-phosphate to form 1-acyl-sn-glycerol 3-phosphate (lysophosphatidic acid or LPA). The next three steps are localized to the endoplasmic reticulum membrane. The enzyme 1-acyl-sn-glycerol-3-phosphate acyltransferase converts LPA into phosphatidic acid (1,2-diacyl-sn-glycerol 3-phosphate) by esterifying an acyl-group to the sn-2 position of the glycerol backbone. Next, magnesium-dependent phosphatidate phosphatase catalyzes the conversion of phosphatidic acid into diacylglycerol. Last, the enzyme diacylglycerol O-acyltransferase synthesizes triacylglycerol from diacylglycerol and a fatty acyl-CoA.

Proteins:
Glycerol-3-phosphate dehydrogenase [NAD(+)], cytoplasmic (Gpd1, P13707); Glycerol-3-phosphate dehydrogenase [NAD(+)], cytoplasmic (Gpd1, Q5DTS5); Glycerol-3-phosphate acyltransferase; 1-acyl-sn-glycerol-3-phosphate acyltransferase

Genes in the diagram:
Gpam, Agpat1, Lpin1, Dgat1

Metabolites:
Adrenoyl-CoA; Coenzyme A; DG(24:1(15Z)/22:4(7Z,10Z,13Z,16Z)/0:0); Dihydroxyacetone phosphate; Docosahexaenoyl-CoA; Glycerol 3-phosphate; Hydrogen Ion; LysoPA(24:1(15Z)/0:0); NAD; NADH; Nervonoyl-CoA; PA(24:1(15Z)/22:4(7Z,10Z,13Z,16Z)); Phosphate; TG(24:1(15Z)/22:4(7Z,10Z,13Z,16Z)/22:6(4Z,7Z,10Z,13Z,16Z,19Z)); Water

Reactions among these elements:
1. Dihydroxyacetone phosphate + NADH => Glycerol 3-phosphate + NAD; catalyst: Glycerol-3-phosphate dehydrogenase [NAD(+)], cytoplasmic (Gpd1)
2. Nervonoyl-CoA + Glycerol 3-phosphate => Coenzyme A + LysoPA(24:1(15Z)/0:0); catalyst: Glycerol-3-phosphate acyltransferase (Gpam)
3. LysoPA(24:1(15Z)/0:0) + Adrenoyl-CoA => Coenzyme A + PA(24:1(15Z)/22:4(7Z,10Z,13Z,16Z)); catalyst: 1-Acyl-sn-glycerol-3-phosphate acyltransferase
4. PA(24:1(15Z)/22:4(7Z,10Z,13Z,16Z)) + Water => DG(24:1(15Z)/22:4(7Z,10Z,13Z,16Z)/0:0) + Phosphate; catalyst: Phosphatidate phosphatase
5. DG(24:1(15Z)/22:4(7Z,10Z,13Z,16Z)/0:0) + Docosahexaenoyl-CoA => TG(24:1(15Z)/22:4(7Z,10Z,13Z,16Z)/22:6(4Z,7Z,10Z,13Z,16Z,19Z)) + Coenzyme A; catalyst: Diacylglycerol O-acyltransferase